Inorganic Ion Transport and Metabolism in Achromobacter xylosoxidans
Subsystem of Achromobacter xylosoxidans GCA_001299035.1 (cristalzucsd/Achromobacter_xylosoxidans), a genome-scale metabolic model of Achromobacter xylosoxidans. It holds 77 reactions and 48 genes.
The model file names no subsystems; reactions are grouped by the subsystem or pathway that their identifiers have in BiGG, VMH, KEGG or MetaCyc, so a group may be only a fragment of its pathway.

1. Hydrogen sulfide oxidation (H2SO)
   2 O2 + Hydrogen sulfide → 2 H+ + Sulfate  (cytoplasm)
   MetaNetX MNXR100493

2. O2 transport via diffusion (periplasm) (O2tpp)
   O2 [periplasm] ⇌ O2 [cytoplasm]
   Genes: none (spontaneous)
   MetaNetX MNXR102090

3. Enterochelin transport (secretion periplasm) (FEENTERtex)
   H+ [periplasm] + Enterochelin [periplasm] → H+ [cytoplasm] + Enterochelin [extracellular]
   Genes: G_CUJ26369__46__1
   MetaNetX MNXR99548

4. Enterobactin Fe(III) binding (spontaneous) (FEENTERexs)
   Iron (Fe3+) + Enterochelin → Fe-enterobactin  (extracellular)
   Genes: none (spontaneous)
   MetaNetX MNXR99547

5. Cyanide sulfurtransferase (periplasmic) (CYANSTpp), EC 2.8.1.1
   Hydrogen cyanide + Thiosulfate → Thiocyanate + H+ + Sulfite  (periplasm)
   Genes: G_CUJ00396__46__1
   Rhea 16883, 16884; KEGG R01931; MetaNetX MNXR138187

6. NO transport (diffusion) (NOtpp)
   Nitric oxide [periplasm] ⇌ Nitric oxide [cytoplasm]
   Genes: none (spontaneous)
   MetaNetX MNXR101998

7. Nitrious oxide transport (diffusion) (N2Otpp)
   Nitrous oxide [periplasm] ⇌ Nitrous oxide [cytoplasm]
   Genes: none (spontaneous)
   MetaNetX MNXR101797

8. Ferrichrome Fe(III)-loading reaction (spontaneous) (FECRMexs)
   Ferrichrome minus Fe(III) + Iron (Fe3+) → Ferrichrome  (extracellular)
   Genes: none (spontaneous)
   MetaNetX MNXR99536

9. Aerobactin Fe-loading reaction (spontaneous) (ARBTNexs)
   Aerobactin minus Fe3 + Iron (Fe3+) → Aerobactin  (extracellular)
   Genes: none (spontaneous)
   MetaNetX MNXR95928

10. Ferroxamine Fe3-loading reaction (spontaneous) (FEOXAMexs)
   Iron (Fe3+) + Ferroxamine minus Fe(3) → Generic ferrioxamine-Fe-III  (extracellular)
   Genes: none (spontaneous)
   MetaNetX MNXR143101

11. Fe(III) hydroxamate Fe-loading reaction (spontaneaous) (FE3HOXexs)
   Iron (Fe3+) + Fe(III)hydoxamate, unloaded → Fe(III)hydroxamate  (extracellular)
   Genes: none (spontaneous)
   MetaNetX MNXR99520

12. Coprogen Fe-loading reaction (spontaneaous) (CPGNexs)
   Coprogen unloaded (no Fe(III)) + Iron (Fe3+) → Coprogen  (extracellular)
   Genes: none (spontaneous)
   MetaNetX MNXR96874

13. Sodium proton antiporter (H:NA is 2) (periplasm) (NAt3_2pp)
   2 H+ [periplasm] + Sodium [cytoplasm] → 2 H+ [cytoplasm] + Sodium [periplasm]
   Genes: G_CUJ30227__46__1
   Rhea 29252, 29251; MetaNetX MNXR101915

14. Ammonia reversible transport (periplasm) (NH4tpp)
   Ammonium [periplasm] ⇌ Ammonium [cytoplasm]
   Genes: G_CUJ55249__46__1
   Rhea 28749, 28748; MetaNetX MNXR101950

15. Nitrate transport in via nitrite antiport (periplasm) (NO3t7pp)
   Nitrate [periplasm] + Nitrite [cytoplasm] → Nitrite [periplasm] + Nitrate [cytoplasm]
   Genes: G_CUI57504__46__1 or G_CUI57530__46__1
   Rhea 28746, 28743; MetaNetX MNXR101995

16. Tungstate transport via ABC system (periplasm) (TUNGSabcpp), EC 3.6.3.55
   ATP [cytoplasm] + Tungstate [periplasm] + H2O [cytoplasm] → H+ [cytoplasm] + ADP [cytoplasm] + Phosphate [cytoplasm] + Tungstate [cytoplasm]
   Genes: G_CUJ64952__46__1 and G_CUJ64971__46__1 and G_CUJ64987__46__1
   Rhea 35030, 35028; MetaNetX MNXR104978

17. Molybdate transport via ABC system (periplasm) (MOBDabcpp), EC 3.6.3.29
   ATP [cytoplasm] + Molybdate [periplasm] + H2O [cytoplasm] → H+ [cytoplasm] + ADP [cytoplasm] + Phosphate [cytoplasm] + Molybdate [cytoplasm]
   Genes: G_CUJ64952__46__1 and G_CUJ64971__46__1 and G_CUJ64987__46__1
   Rhea 22020, 22023; MetaNetX MNXR101689

18. Magnesium (Mg+2) ABC transporter (ubtake, periplasm) (MG2uabcpp), EC 3.6.3.2
   ATP [cytoplasm] + Magnesium [periplasm] + H2O [cytoplasm] → H+ [cytoplasm] + Magnesium [cytoplasm] + ADP [cytoplasm] + Phosphate [cytoplasm]
   Genes: G_CUJ38564__46__1
   Rhea 10261, 10262; MetaNetX MNXR101505

19. Magnesium (Mg+2) transport in/out via proton antiport (periplasm) (MG2t3_2pp)
   2 H+ [cytoplasm] + Magnesium [periplasm] ⇌ 2 H+ [periplasm] + Magnesium [cytoplasm]
   MetaNetX MNXR101508

20. SO2 transport via diffusion (periplasm) (SO2tpp)
   Sulfur dioxide [periplasm] ⇌ Sulfur dioxide [cytoplasm]
   Genes: none (spontaneous)
   MetaNetX MNXR104456

21. Sulfate transport in via proton symport (periplasm to cytoplasm) (SO4t2pp)
   H+ [periplasm] + Sulfate [periplasm] → H+ [cytoplasm] + Sulfate [cytoplasm]
   Rhea 28575, 28574; MetaNetX MNXR104466

22. Calcium / sodium antiporter (1:1) (CAt6pp)
   Sodium [periplasm] + Calcium [cytoplasm] ⇌ Calcium [periplasm] + Sodium [cytoplasm]
   Rhea 29258, 29256; MetaNetX MNXR96460

23. Magnesium (+2) transport in via diffusion (MG2tpp)
   Magnesium [periplasm] → Magnesium [cytoplasm]
   Genes: G_CUJ63026__46__1
   Rhea 29827, 29828; MetaNetX MNXR101507

24. Chloride transport out via proton antiport (2:1) (periplasm) (CLt3_2pp)
   H+ [cytoplasm] + 2 Chloride [periplasm] → H+ [periplasm] + 2 Chloride [cytoplasm]
   Genes: G_CUI86177__46__1
   Rhea 29569, 29567; MetaNetX MNXR96796

25. Dicitrate Fe(III) binding (spontaneous) (FE3DCITexs)
   2 Citrate + Iron (Fe3+) → Fe(III)dicitrate  (extracellular)
   Genes: none (spontaneous)

26. Selenatenate transport via ABC system (periplasm) (SELabcpp)
   ATP [cytoplasm] + Selenate [periplasm] + H2O [cytoplasm] → H+ [cytoplasm] + ADP [cytoplasm] + Phosphate [cytoplasm] + Selenate [cytoplasm]
   Genes: G_CUI60377__46__1 or G_CUI60400__46__1

27. Phosphate reversible transport via symport (periplasm) (PIt2rpp)
   H+ [periplasm] + Phosphate [periplasm] → H+ [cytoplasm] + Phosphate [cytoplasm]
   Genes: G_CUI74553__46__1
   Rhea 29939, 29941; MetaNetX MNXR102872

28. Chloride ion transport in via diffusion (periplasm) (CLtipp)
   Chloride [periplasm] → Chloride [cytoplasm]
   Genes: G_CUI86177__46__1

29. Phosphate export via facillated diffusion (periplasm) (PItpp)
   Phosphate [cytoplasm] → Phosphate [periplasm]
   Genes: G_CUJ00501__46__1

30. Thiosulfate transport via ABC system (periplasm) (TSULabcpp), EC 3.6.3.25
   ATP [cytoplasm] + H2O [cytoplasm] + Thiosulfate [periplasm] → H+ [cytoplasm] + ADP [cytoplasm] + Phosphate [cytoplasm] + Thiosulfate [cytoplasm]
   Genes: G_CUJ01917__46__1
   Rhea 29872, 29873; MetaNetX MNXR104964

31. Sulfate transport via ABC system (periplasm) (SULabcpp), EC 3.6.3.25
   ATP [cytoplasm] + H2O [cytoplasm] + Sulfate [periplasm] → H+ [cytoplasm] + ADP [cytoplasm] + Phosphate [cytoplasm] + Sulfate [cytoplasm]
   Genes: G_CUJ01917__46__1
   Rhea 10192, 10193; MetaNetX MNXR104655

32. Aminoalkylphosphonate N-acetyltransferase (AMPNTAT)
   Acetyl-CoA + Aminomethylphosphonate → 2-N-acetamidomethylphosphonate + CoA  (cytoplasm)
   Genes: G_CUJ16582__46__1

33. Ferric-dicitrate transport via ABC system (periplasm) (FE3HOXabcpp)
   ATP [cytoplasm] + H2O [cytoplasm] + Fe(III)hydroxamate [periplasm] → H+ [cytoplasm] + ADP [cytoplasm] + Phosphate [cytoplasm] + Fe(III)hydroxamate [cytoplasm]
   Genes: G_CUJ69939__46__1 and G_CUI59548__46__1
   MetaNetX MNXR99519

34. Iron transport from ferric-dicitrate via ABC system (periplasm) (FE3DCITabcpp)
   ATP [cytoplasm] + H2O [cytoplasm] + Fe(III)dicitrate [periplasm] → H+ [cytoplasm] + ADP [cytoplasm] + Phosphate [cytoplasm] + Iron (Fe3+) [cytoplasm] + 2 Citrate [cytoplasm]
   Genes: G_CUI59548__46__1 and G_CUJ69939__46__1
   MetaNetX MNXR99508

35. Copper (Cu +1) ABC transporter (periplasm) (CU1abcpp), EC 3.6.3.54
   ATP [cytoplasm] + H2O [cytoplasm] + Cu+ [cytoplasm] → H+ [cytoplasm] + ADP [cytoplasm] + Phosphate [cytoplasm] + Cu+ [periplasm]
   Genes: G_CUJ19110__46__1
   Rhea 25795, 25794; MetaNetX MNXR96949

36. Mercury (Hg+2) ABC transporter (periplasm) (HG2abcpp)
   Mercury charged 2 [cytoplasm] + ATP [cytoplasm] + H2O [cytoplasm] → H+ [cytoplasm] + ADP [cytoplasm] + Phosphate [cytoplasm] + Mercury charged 2 [periplasm]
   Genes: G_CUJ19110__46__1
   MetaNetX MNXR100623

37. Calcium (Ca+2) transport out via proton antiport (periplasm) (CA2t3pp)
   H+ [periplasm] + Calcium [cytoplasm] → Calcium [periplasm] + H+ [cytoplasm]
   Genes: G_CUI29947__46__1
   MetaNetX MNXR96437

38. Sodium transport out via proton antiport (cytoplasm to periplasm) (NAt3pp)
   H+ [periplasm] + Sodium [cytoplasm] → H+ [cytoplasm] + Sodium [periplasm]
   Genes: G_CUI29947__46__1
   Rhea 29422, 29420; MetaNetX MNXR101803

39. Silver transport out via proton antiport (AGt3)
   H+ [extracellular] + Silver [cytoplasm] → Silver [extracellular] + H+ [cytoplasm]
   Genes: G_CUJ31600__46__1 and G_CUI94177__46__1 and G_CUJ09746__46__1
   MetaNetX MNXR95620

40. 23dhbsz3 Fe III transport via ABC system periplasm (DHBSZ3FEabcpp)
   ATP [cytoplasm] + H2O [cytoplasm] + 2-3-dihydroxybenzoylserine trimer-Fe-III [periplasm] → H+ [cytoplasm] + ADP [cytoplasm] + Phosphate [cytoplasm] + 2-3-dihydroxybenzoylserine trimer-Fe-III [cytoplasm]
   Genes: G_CUJ69939__46__1 and G_CUI59548__46__1 and G_CUI59569__46__1 and G_CUI59589__46__1
   MetaNetX MNXR97371

41. Fe(III)-(2,3-dihydroxybenzoylserine)3 reductase via NADPH (FE3DHBZS3R)
   NADPH + 2 2-3-dihydroxybenzoylserine trimer-Fe-III → 3 H+ + 2 Fe2+ + NADP+ + 2 2-3-dihydroxybenzoylserine trimer  (cytoplasm)
   Genes: G_CUJ61403__46__1

42. Iron (Fe+2) transport out via proton antiport (periplasm) (FE2t3pp)
   H+ [periplasm] + Fe2+ [cytoplasm] → Fe2+ [periplasm] + H+ [cytoplasm]
   Genes: G_CUI54662__46__1
   Rhea 29441, 29439; MetaNetX MNXR99506

43. Ferroxidase (FEROpp), EC 1.16.3.1
   4 Fe2+ + 4 H+ + O2 → 2 H2O + 4 Iron (Fe3+)  (periplasm)
   Genes: G_CUI90906__46__1
   Rhea 11437, 11149; KEGG R00078; MetaNetX MNXR99561

44. Iron (III) transport via ABC system (periplasm to cytoplasm) (FE3abcpp), EC 3.6.3.30
   ATP [cytoplasm] + H2O [cytoplasm] + Iron (Fe3+) [periplasm] → H+ [cytoplasm] + ADP [cytoplasm] + Phosphate [cytoplasm] + Iron (Fe3+) [cytoplasm]
   Rhea 12335, 12332; MetaNetX MNXR99525

45. Iron (II) transport in via proton symport (periplasm) (FE2t2pp)
   Fe2+ [periplasm] + H+ [periplasm] → H+ [cytoplasm] + Fe2+ [cytoplasm]
   Genes: G_CUI39239__46__1 or G_CUI62663__46__1
   Rhea 29579, 29582; MetaNetX MNXR99501

46. Iron (+2) transport in via permease (no H+) (FE2tpp)
   Fe2+ [periplasm] → Fe2+ [cytoplasm]
   Genes: G_CUI82128__46__1
   Rhea 28488, 28487; MetaNetX MNXR99505

47. Ferrichrome transport via ABC system (periplasm) (FECRMabcpp), EC 3.6.3.34
   ATP [cytoplasm] + Ferrichrome [periplasm] + H2O [cytoplasm] → H+ [cytoplasm] + ADP [cytoplasm] + Phosphate [cytoplasm] + Ferrichrome [cytoplasm]
   Genes: G_CUJ69939__46__1 and G_CUI59548__46__1 and G_CUI59569__46__1
   MetaNetX MNXR99535

48. Fe-enterobactin transport via ABC system (periplasm) (FEENTERabcpp), EC 3.6.3.34
   ATP [cytoplasm] + H2O [cytoplasm] + Fe-enterobactin [periplasm] → H+ [cytoplasm] + ADP [cytoplasm] + Phosphate [cytoplasm] + Fe-enterobactin [cytoplasm]
   Genes: (G_CUJ69939__46__1 and G_CUI59548__46__1 and G_CUI59569__46__1) or G_CUI59589__46__1
   MetaNetX MNXR99546

49. Fe-enterobactin reduction via nadph (FEENTERR4)
   NADPH + 2 Fe-enterobactin → H+ + 2 Fe2+ + NADP+ + 2 Enterochelin  (cytoplasm)
   Genes: G_CUJ61403__46__1

50. Mercury (Hg+2) transport out via proton antiport (periplasm) (HG2t3pp)
   H+ [periplasm] + Mercury charged 2 [cytoplasm] → H+ [cytoplasm] + Mercury charged 2 [periplasm]
   Genes: G_CUI54662__46__1
   MetaNetX MNXR100624

51. FMNH2-dependent monooxygenase (FDMO), EC 1.14.14.5
   O2 + Isethionic acid + Reduced FMN → H+ + Sulfite + H2O + FMN + Glycolaldehyde  (cytoplasm)
   Genes: G_CUJ22532__46__1
   Rhea 29718, 29715; MetaNetX MNXR99485

52. FMNH2-dependent monooxygenase (ethanesulfonate) (FDMO3)
   O2 + Reduced FMN + Ethanesulfonate → H+ + Sulfite + H2O + FMN + Acetaldehyde  (cytoplasm)
   Genes: G_CUJ22532__46__1
   Rhea 29730, 29727; MetaNetX MNXR99489

53. FMNH2-dependent monooxygenase (butanesulfonate) (FDMO4), EC 1.14.14.5
   O2 + Butanesulfonate + Reduced FMN → Butanal + H+ + Sulfite + H2O + FMN  (cytoplasm)
   Genes: G_CUJ22532__46__1
   MetaNetX MNXR99491

54. FMNH2-dependent monooxygenase (sulfoacetate) (FDMO6)
   O2 + Sulfoacetate + Reduced FMN → H+ + Sulfite + Glyoxylate + H2O + FMN  (cytoplasm)
   Genes: G_CUJ22532__46__1
   Rhea 29312, 29311; MetaNetX MNXR99495

55. FMNH2-dependent monooxygenase (methanesulfonate) (FDMO2), EC 1.14.14.34, 1.14.14.5
   O2 + Reduced FMN + Methanesulfonate → H+ + Formaldehyde + Sulfite + H2O + FMN  (cytoplasm)
   Genes: G_CUJ22532__46__1
   Rhea 29307, 29309; KEGG R10206; MetaNetX MNXR99487

56. Ferric-dicitrate reductase via nadph (FE3DCITR5)
   2 Fe(III)dicitrate + NADPH → H+ + 2 Fe2+ + NADP+ + 4 Citrate  (cytoplasm)
   Genes: G_CUJ61403__46__1

57. Potassium transport in via proton symport (periplasm) (Kt2pp)
   H+ [periplasm] + Potassium [periplasm] → H+ [cytoplasm] + Potassium [cytoplasm]
   Genes: G_CUJ43007__46__1 or G_CUJ43029__46__1
   Rhea 28490, 28493; MetaNetX MNXR100951

58. Potassium transport out via proton antiport (periplasm) (Kt3pp)
   H+ [periplasm] + Potassium [cytoplasm] → H+ [cytoplasm] + Potassium [periplasm]
   Genes: G_CUI29947__46__1 or G_CUJ11731__46__1
   Rhea 29470, 29467; MetaNetX MNXR100939

59. Potassium ABC transporter (periplasm) (Kabcpp), EC 3.6.3.10, 3.6.3.12
   ATP [cytoplasm] + H2O [cytoplasm] + Potassium [periplasm] → H+ [cytoplasm] + ADP [cytoplasm] + Phosphate [cytoplasm] + Potassium [cytoplasm]
   Genes: G_CUJ12636__46__1 and G_CUJ12612__46__1 and (G_CUJ12593__46__1 or G_CUJ12593__46__1)
   Rhea 16777, 16778; MetaNetX MNXR100657

60. Nickel transport via ABC system (uptake, periplasm) (NI2uabcpp), EC 3.6.3.24
   ATP [cytoplasm] + Nickel [periplasm] + H2O [cytoplasm] → H+ [cytoplasm] + Nickel [cytoplasm] + ADP [cytoplasm] + Phosphate [cytoplasm]
   Genes: G_CUJ38564__46__1
   Rhea 15557, 15558; MetaNetX MNXR101959

61. Nickle (Ni+2) transport out via proton antiport (periplasm) (NI2t3pp)
   Nickel [cytoplasm] + H+ [periplasm] → H+ [cytoplasm] + Nickel [periplasm]
   Genes: G_CUI54662__46__1 or G_CUJ02815__46__1
   MetaNetX MNXR101956

62. Nickel (+2) transport in via permease (no H+) (NI2tpp)
   Nickel [periplasm] → Nickel [cytoplasm]
   Genes: G_CUI27435__46__1
   Rhea 29833, 29831; MetaNetX MNXR101958

63. Nickle (Ni+2) ABC transporter (periplasm) (NI2abcpp), EC 3.6.3.24
   Nickel [cytoplasm] + ATP [cytoplasm] + H2O [cytoplasm] → H+ [cytoplasm] + ADP [cytoplasm] + Phosphate [cytoplasm] + Nickel [periplasm]
   Genes: G_CUJ19110__46__1
   Rhea 15560, 15559; MetaNetX MNXR101955

64. Copper (Cu+2) ABC transporter (periplasm) (CU2abcpp), EC 3.6.3.4
   ATP [cytoplasm] + Copper [cytoplasm] + H2O [cytoplasm] → Copper [periplasm] + H+ [cytoplasm] + ADP [cytoplasm] + Phosphate [cytoplasm]
   Genes: G_CUJ19110__46__1 or G_CUJ59398__46__1 or G_CUI26023__46__1 or G_CUJ65393__46__1
   Rhea 10376, 10377; MetaNetX MNXR96950

65. Copper transport in via permease (no H+) (CU2tpp)
   Copper [periplasm] → Copper [cytoplasm]
   Genes: G_CUI82128__46__1
   Rhea 28705, 28706; MetaNetX MNXR96951

66. Cadmium (Cd+2) ABC transporter (periplasm) (CD2abcpp), EC 3.6.3.46, 3.6.3.3
   Cadmium [cytoplasm] + ATP [cytoplasm] + H2O [cytoplasm] → H+ [cytoplasm] + Cadmium [periplasm] + ADP [cytoplasm] + Phosphate [cytoplasm]
   Genes: G_CUJ59398__46__1 or G_CUJ19110__46__1
   Rhea 12134, 12135; MetaNetX MNXR96495

67. Cadmium (+2) transport in via permease (no H+) (CD2tpp)
   Cadmium [periplasm] → Cadmium [cytoplasm]
   Genes: G_CUI82128__46__1
   Rhea 28709, 28708; MetaNetX MNXR96499

68. Cadmium (Cd+2) transport out via proton antiport (periplasm) (CD2t3pp)
   Cadmium [cytoplasm] + H+ [periplasm] → H+ [cytoplasm] + Cadmium [periplasm]
   Genes: G_CUJ02815__46__1
   Rhea 28740, 28741; MetaNetX MNXR96497

69. Zinc transport in via permease (no H+) (ZN2tpp)
   Zinc [periplasm] → Zinc [cytoplasm]
   Genes: G_CUI82128__46__1
   Rhea 29353, 29351; MetaNetX MNXR105280

70. Zinc (Zn+2) transport out via proton antiport (periplasm) (ZN2t3pp)
   H+ [periplasm] + Zinc [cytoplasm] → H+ [cytoplasm] + Zinc [periplasm]
   Genes: G_CUJ02815__46__1
   Rhea 28842, 28840; MetaNetX MNXR105278

71. Zinc (Zn+2) transport via ABC system (periplasm) (ZNabcpp), EC 3.6.3.5
   Zinc [periplasm] + ATP [cytoplasm] + H2O [cytoplasm] → H+ [cytoplasm] + ADP [cytoplasm] + Phosphate [cytoplasm] + Zinc [cytoplasm]
   Genes: G_CUJ31436__46__1 and G_CUJ31416__46__1 and G_CUJ31462__46__1
   Rhea 29796, 29798; MetaNetX MNXR105281

72. Zinc (Zn+2) ABC transporter, efflux (periplasm) (ZN2abcpp), EC 3.6.3.5
   Zinc [cytoplasm] + ATP [cytoplasm] + H2O [cytoplasm] → H+ [cytoplasm] + ADP [cytoplasm] + Phosphate [cytoplasm] + Zinc [periplasm]
   Genes: G_CUJ19110__46__1
   Rhea 20622, 20624; MetaNetX MNXR105277

73. Cobalt transport in via permease (no H+) (COBALT2tpp)
   Co2+ [periplasm] → Co2+ [cytoplasm]
   Genes: G_CUI27435__46__1
   Rhea 28579, 28580; MetaNetX MNXR96821

74. Cobalt (Co+2) transport out via proton antiport (periplasm) (COBALT2t3pp)
   H+ [periplasm] + Co2+ [cytoplasm] → H+ [cytoplasm] + Co2+ [periplasm]
   Genes: G_CUJ02815__46__1
   MetaNetX MNXR96820

75. Cobalt (Co+2) ABC transporter (periplasm) (COBALT2abcpp)
   ATP [cytoplasm] + Co2+ [cytoplasm] + H2O [cytoplasm] → H+ [cytoplasm] + ADP [cytoplasm] + Phosphate [cytoplasm] + Co2+ [periplasm]
   Genes: G_CUJ19110__46__1
   Rhea 32782, 32779; MetaNetX MNXR96819

76. Manganese transport in via permease (no H+) (MN2tpp)
   Manganese [periplasm] → Manganese [cytoplasm]
   Genes: G_CUI82128__46__1
   Rhea 28702, 28699; MetaNetX MNXR101670

77. Manganese (Mn+2) transport out via proton antiport (periplasm) (MN2t3pp)
   Manganese [cytoplasm] + H+ [periplasm] → H+ [cytoplasm] + Manganese [periplasm]
   Genes: G_CUJ02815__46__1
   MetaNetX MNXR101669

Genes: G_CUJ43007__46__1, G_CUJ43029__46__1, G_CUJ26369__46__1, G_CUJ00396__46__1, G_CUI90906__46__1, G_CUI39239__46__1, G_CUI62663__46__1, G_CUJ12636__46__1, G_CUJ12612__46__1, G_CUJ12593__46__1, G_CUJ30227__46__1, G_CUJ55249__46__1, G_CUI57504__46__1, G_CUI57530__46__1, G_CUJ64952__46__1, G_CUJ64971__46__1, G_CUJ64987__46__1, G_CUJ38564__46__1, G_CUJ19110__46__1, G_CUJ59398__46__1, G_CUI26023__46__1, G_CUJ65393__46__1, G_CUI29947__46__1, G_CUJ11731__46__1, G_CUI82128__46__1, G_CUI27435__46__1, G_CUJ63026__46__1, G_CUI86177__46__1, G_CUI60377__46__1, G_CUI60400__46__1, G_CUI74553__46__1, G_CUJ00501__46__1, G_CUJ01917__46__1, G_CUJ16582__46__1, G_CUJ02815__46__1, G_CUI54662__46__1, G_CUJ69939__46__1, G_CUI59548__46__1, G_CUJ31436__46__1, G_CUJ31416__46__1, G_CUJ31462__46__1, G_CUJ31600__46__1, G_CUI94177__46__1, G_CUJ09746__46__1, G_CUI59569__46__1, G_CUI59589__46__1, G_CUJ22532__46__1, G_CUJ61403__46__1